A KEGG organism pathway
Organism: Agrobacterium sp. RAC06 (Prokaryotes > Bacteria > Alphaproteobacteria > Agrobacterium)
Derived from the reference map by orthology, which does not show that the pathway is active here.

## Reactions
- N-Acylsphingosine => Glucosylceramide. UDP-glucose + N-Acylsphingosine <=> UDP + Glucosylceramide (R01497, EC 2.4.1.80). Catalysed by ceramide glucosyltransferase: BSY240_4088.
- Digalactosylceramide => Galactosylceramide. Digalactosylceramide + H2O <=> Galactosylceramide + D-Galactose (R04019, EC 3.2.1.22). Catalysed by alpha-galactosidase: BSY240_3039.
- Lactosylceramide => Glucosylceramide. Lactosylceramide + H2O <=> Glucosylceramide + D-Galactose (R03355, EC 3.2.1.23). Catalysed by beta-galactosidase: lacZ (BSY240_3353).
- Gangliotriaosylceramide-II3 sulfate => Lactosylceramide sulfate. Gangliotriaosylceramide-II3 sulfate + H2O <=> Lactosylceramide sulfate + N-Acetyl-D-galactosamine (R12963, EC 3.2.1.52). Catalysed by hexosaminidase: BSY240_3717.
- Globoside => alpha-D-Galactosyl-(1->4)-beta-D-galactosyl-(1->4)-beta-D-glucosyl-(1<->1)-ceramide. alpha-D-Galactosyl-(1->4)-beta-D-galactosyl-(1->4)-beta-D-glucosyl-(1<->1)-ceramide + N-Acetyl-D-galactosamine <=> Globoside + H2O (R04184, EC 3.2.1.52). Catalysed by hexosaminidase: BSY240_3717.
- alpha-D-Galactosyl-(1->4)-beta-D-galactosyl-(1->4)-beta-D-glucosyl-(1<->1)-ceramide => Lactosylceramide. alpha-D-Galactosyl-(1->4)-beta-D-galactosyl-(1->4)-beta-D-glucosyl-(1<->1)-ceramide + H2O <=> D-Galactose + Lactosylceramide (R03618, EC 3.2.1.22). Catalysed by alpha-galactosidase: BSY240_3039.
- N-Acetyl-D-galactosaminyl-(N-acetylneuraminyl)-D-galactosyl-D-glucosylceramide => GM3. N-Acetyl-D-galactosaminyl-(N-acetylneuraminyl)-D-galactosyl-D-glucosylceramide + H2O <=> GM3 + N-Acetyl-D-galactosamine (R04586, EC 3.2.1.52). Catalysed by hexosaminidase: BSY240_3717.
- GA2 => Lactosylceramide. GA2 + H2O <=> Lactosylceramide + N-Acetyl-D-galactosamine (R03492, EC 3.2.1.52). Catalysed by hexosaminidase: BSY240_3717.

Name of this pathway: Sphingolipid metabolism - Agrobacterium sp. RAC06
KEGG pathway agc00600
Class: Metabolism > Lipid metabolism
